One subsystem of EMBL GEMs Aster yellows witches broom phytoplasma AYWB, a genome-scale metabolic model of Aster yellows witches broom phytoplasma AYWB: 4 reactions.
The model file names no subsystems; reactions are grouped by the subsystem or pathway that their identifiers have in BiGG, VMH, KEGG or MetaCyc, so a group may be only a fragment of its pathway.

1. Chorismate mutase, EC 5.4.99.5
   Chorismate => Prephenate  (cytosol)

2. Prephenate dehydrogenase, EC 1.3.1.12
   NAD+ + Prephenate => 3-(4-Hydroxyphenyl)pyruvate + CO2 + NADH  (cytosol)

3. Tyrosine transaminase, EC 2.6.1.1, 2.6.1.5, 2.6.1.57
   2-Oxoglutarate + L-Tyrosine <=> 3-(4-Hydroxyphenyl)pyruvate + L-Glutamate  (cytosol)

4. Tryptophan synthase (indole), EC 4.2.1.20
   Indole + L-Serine => H2O + L-Tryptophan  (cytosol)

Subsystem: Tyrosine, Tryptophan, and Phenylalanine Metabolism